One subsystem of output_pathwaytools_HS (PaulineGHG/aucomana), a genome-scale metabolic model of an organism or community that the file does not name: 5 reactions and 5 genes.

- D-ribulose 5-phosphate → H+ + formate + 1-deoxy-L-glycero-tetrulose 4-phosphate in the cytosol. 3,4-dihydroxy-2-butanone 4-phosphate synthase, encoded by EcHS_A3219.
- 5-amino-6-(D-ribitylamino)uracil + 1-deoxy-L-glycero-tetrulose 4-phosphate → H+ + 6,7-dimethyl-8-(1-D-ribityl)lumazine + phosphate + 2 H2O in the cytosol. 6,7-dimethyl-8-ribityllumazine synthase, encoded by EcHS_A0486.
- H+ + 2 6,7-dimethyl-8-(1-D-ribityl)lumazine → 5-amino-6-(D-ribitylamino)uracil + riboflavin in the cytosol. riboflavin synthase, alpha subunit, encoded by EcHS_A1742.
- FMN + H+ + ATP ⇌ FAD + diphosphate in the cytosol. riboflavin biosynthesis protein RibF, encoded by EcHS_A0027.
- H+ + 2,5-diamino-6-(5-phospho-D-ribitylamino)pyrimidin-4(3H)-one + H2O → 5-amino-6-(5-phospho-D-ribitylamino)uracil + ammonium in the cytosol. 2,5-diamino-6-(5-phosphoribitylamino)pyrimidin-4(3H)-one deaminase, encoded by EcHS_A0485.

Subsystem: flavin biosynthesis II (archaea)